KBase model GCF_000027165.1: Terpenoid backbone biosynthesis
Organism: Streptococcus mitis B6
10 reactions and 7 genes.
The model file names no subsystems; reactions are grouped by the subsystem or pathway that their identifiers have in BiGG, VMH, KEGG or MetaCyc, so a group may be only a fragment of its pathway.

1. CTP: 2-C-Methyl-D-erythritol 4-phosphate cytidylyltransferase, EC 2.7.7.60
   CTP + 2-C-methyl-D-erythritol4-phosphate <-> PPi + 4--cytidine5-diphospho-2-C-methyl-D-erythritol  (cytosol)
   Genes: smi_1228

2. (R)-Mevalonate:NADP+ oxidoreductase (CoA acylating), EC 1.1.1.34
   2 NADPH + 2 H+ + HMG-CoA -> 2 NADP + CoA + Mevalonic acid  (cytosol)

3. ATP:(R)-mevalonate 5-phosphotransferase, EC 2.7.1.36
   ATP + Mevalonic acid <-> ADP + H+ + 5-phosphomevalonate  (cytosol)
   Genes: smi_1747

4. ATP:(R)-5-phosphomevalonate phosphotransferase, EC 2.7.4.2
   ATP + H+ + 5-phosphomevalonate <-> ADP + 5-diphosphomevalonate  (cytosol)
   Genes: smi_1745

5. ATP:(R)-5-diphosphomevalonate carboxy-lyase (adding ATP; isopentenyl-diphosphate-forming), EC 4.1.1.33
   ATP + 5-diphosphomevalonate -> ADP + Phosphate + CO2 + Isopentenyldiphosphate  (cytosol)
   Genes: smi_1746

6. Isopentenyl-diphosphate delta3-delta2-isomerase, EC 5.3.3.2
   Isopentenyldiphosphate <-> DMAPP  (cytosol)
   Genes: smi_1744

7. Dimethylallyl-diphosphate:isopentenyl-diphosphate, EC 2.5.1.1
   Isopentenyldiphosphate + DMAPP -> PPi + H+ + Geranyldiphosphate  (cytosol)
   Genes: smi_1016

8. Geranyl-diphosphate:isopentenyl-diphosphate geranyltrans-transferase, EC 2.5.1.10
   Isopentenyldiphosphate + Geranyldiphosphate -> PPi + H+ + Farnesyldiphosphate  (cytosol)
   Genes: smi_1016

9. Undecaprenyl diphosphate synthase, EC 2.5.1.31
   8 Isopentenyldiphosphate + Farnesyldiphosphate <-> 8 PPi + 8 H+ + Bactoprenyl diphosphate  (cytosol)
   Genes: smi_1855

10. (2E,6E)-farnesyl-diphosphate:isopentenyl-diphosphate farnesyltranstransferase (adding 3 isopentenyl units), EC 2.5.1.83
   3 Isopentenyldiphosphate + Farnesyldiphosphate -> 3 PPi + 3 H+ + all-trans-Hexaprenyl diphosphate  (cytosol)

Genes: smi_1744, smi_1746, smi_1747, smi_1228, smi_1016, smi_1745, smi_1855